Peptidoglycan biosynthesis - Xanthomonas citri pv. citri MN11
KEGG pathway xcr00550
Organism: Xanthomonas citri pv. citri MN11 (Prokaryotes > Bacteria > other Gammaproteobacteria > Xanthomonas)
The steps and any description are KEGG's general ones. This genome's genes are matched to them by orthology.
Class: Metabolism > Glycan biosynthesis and metabolism

[Reactions]
- UDP-N-acetyl-alpha-D-glucosamine => UDP-N-acetyl-3-(1-carboxyvinyl)-D-glucosamine. Phosphoenolpyruvate + UDP-N-acetyl-alpha-D-glucosamine <=> UDP-N-acetyl-3-(1-carboxyvinyl)-D-glucosamine + Orthophosphate (R00660, EC 2.5.1.7). Catalysed by UDP-N-acetylglucosamine 1-carboxyvinyltransferase: J163_03125.
- UDP-N-acetyl-3-(1-carboxyvinyl)-D-glucosamine => UDP-N-acetylmuramate. UDP-N-acetylmuramate + NAD+ <=> UDP-N-acetyl-3-(1-carboxyvinyl)-D-glucosamine + NADH + H+ (R03191, EC 1.3.1.98). Catalysed by UDP-N-acetylmuramate dehydrogenase: J163_01948.
- UDP-N-acetylmuramate => UDP-N-acetylmuramoyl-L-alanine. ATP + UDP-N-acetylmuramate + L-Alanine <=> ADP + Orthophosphate + UDP-N-acetylmuramoyl-L-alanine (R03193, EC 6.3.2.8). Catalysed by UDP-N-acetylmuramate--alanine ligase: J163_00901.
- UDP-N-acetylmuramoyl-L-alanyl-gamma-D-glutamyl-L-lysine + D-Alanyl-D-alanine => UDPMurNAc(oyl-L-Ala-D-gamma-Glu-L-Lys-D-Ala-D-Ala). ATP + UDP-N-acetylmuramoyl-L-alanyl-gamma-D-glutamyl-L-lysine + D-Alanyl-D-alanine <=> ADP + Orthophosphate + UDPMurNAc(oyl-L-Ala-D-gamma-Glu-L-Lys-D-Ala-D-Ala) (R04573, EC 6.3.2.10). Catalysed by UDP-N-acetylmuramoyl-tripeptide--D-alanyl-D-alanine ligase: J163_00897.
- UDPMurNAc(oyl-L-Ala-D-gamma-Glu-L-Lys-D-Ala-D-Ala) + di-trans,poly-cis-Undecaprenyl phosphate => MurAc(oyl-L-Ala-D-gamma-Glu-L-Lys-D-Ala-D-Ala)-diphospho-undecaprenol. UDPMurNAc(oyl-L-Ala-D-gamma-Glu-L-Lys-D-Ala-D-Ala) + di-trans,poly-cis-Undecaprenyl phosphate <=> UMP + MurAc(oyl-L-Ala-D-gamma-Glu-L-Lys-D-Ala-D-Ala)-diphospho-undecaprenol (R05629, EC 2.7.8.13). Catalysed by phospho-N-acetylmuramoyl-pentapeptide-transferase: J163_00898.
- MurAc(oyl-L-Ala-D-gamma-Glu-L-Lys-D-Ala-D-Ala)-diphospho-undecaprenol => Undecaprenyl-diphospho-N-acetylmuramoyl-(N-acetylglucosamine)-L-alanyl-gamma-D-glutamyl-L-lysyl-D-alanyl-D-alanine. MurAc(oyl-L-Ala-D-gamma-Glu-L-Lys-D-Ala-D-Ala)-diphospho-undecaprenol + UDP-N-acetyl-alpha-D-glucosamine <=> Undecaprenyl-diphospho-N-acetylmuramoyl-(N-acetylglucosamine)-L-alanyl-gamma-D-glutamyl-L-lysyl-D-alanyl-D-alanine + UDP (R05662, EC 2.4.1.227). Catalysed by UDP-N-acetylglucosamine--N-acetylmuramyl-(pentapeptide) pyrophosphoryl-undecaprenol N-acetylglucosamine transferase: J163_00900.
- UDP-N-acetylmuramoyl-L-alanyl-D-glutamate => UDP-N-acetylmuramoyl-L-alanyl-gamma-D-glutamyl-meso-2,6-diaminopimelate. ATP + UDP-N-acetylmuramoyl-L-alanyl-D-glutamate + meso-2,6-Diaminoheptanedioate <=> ADP + Orthophosphate + UDP-N-acetylmuramoyl-L-alanyl-gamma-D-glutamyl-meso-2,6-diaminopimelate (R02788, EC 6.3.2.13). Catalysed by UDP-N-acetylmuramoyl-L-alanyl-D-glutamate--2,6-diaminopimelate ligase: J163_00896.
- UDP-N-acetylmuramoyl-L-alanyl-gamma-D-glutamyl-meso-2,6-diaminopimelate + D-Alanyl-D-alanine => UDP-N-acetylmuramoyl-L-alanyl-D-glutamyl-6-carboxy-L-lysyl-D-alanyl-D-alanine. ATP + UDP-N-acetylmuramoyl-L-alanyl-gamma-D-glutamyl-meso-2,6-diaminopimelate + D-Alanyl-D-alanine <=> ADP + Orthophosphate + UDP-N-acetylmuramoyl-L-alanyl-D-glutamyl-6-carboxy-L-lysyl-D-alanyl-D-alanine (R04617, EC 6.3.2.10). Catalysed by UDP-N-acetylmuramoyl-tripeptide--D-alanyl-D-alanine ligase: J163_00897.
- UDP-N-acetylmuramoyl-L-alanyl-D-glutamyl-6-carboxy-L-lysyl-D-alanyl-D-alanine + di-trans,poly-cis-Undecaprenyl phosphate => Undecaprenyl-diphospho-N-acetylmuramoyl-L-alanyl-D-glutamyl-meso-2,6-diaminopimeloyl-D-alanyl-D-alanine. UDP-N-acetylmuramoyl-L-alanyl-D-glutamyl-6-carboxy-L-lysyl-D-alanyl-D-alanine + di-trans,poly-cis-Undecaprenyl phosphate <=> UMP + Undecaprenyl-diphospho-N-acetylmuramoyl-L-alanyl-D-glutamyl-meso-2,6-diaminopimeloyl-D-alanyl-D-alanine (R05630, EC 2.7.8.13). Catalysed by phospho-N-acetylmuramoyl-pentapeptide-transferase: J163_00898.
- Undecaprenyl-diphospho-N-acetylmuramoyl-L-alanyl-D-glutamyl-meso-2,6-diaminopimeloyl-D-alanyl-D-alanine => Undecaprenyl-diphospho-N-acetylmuramoyl-(N-acetylglucosamine)-L-alanyl-D-glutamyl-meso-2,6-diaminopimeloyl-D-alanyl-D-alanine. Undecaprenyl-diphospho-N-acetylmuramoyl-L-alanyl-D-glutamyl-meso-2,6-diaminopimeloyl-D-alanyl-D-alanine + UDP-N-acetyl-alpha-D-glucosamine <=> Undecaprenyl-diphospho-N-acetylmuramoyl-(N-acetylglucosamine)-L-alanyl-D-glutamyl-meso-2,6-diaminopimeloyl-D-alanyl-D-alanine + UDP (R05032, EC 2.4.1.227). Catalysed by UDP-N-acetylglucosamine--N-acetylmuramyl-(pentapeptide) pyrophosphoryl-undecaprenol N-acetylglucosamine transferase: J163_00900.
- UDP-N-acetylmuramoyl-L-alanine => UDP-N-acetyl-alpha-D-muramoyl-L-alanyl-L-glutamate. ATP + UDP-N-acetylmuramoyl-L-alanine + L-Glutamate <=> ADP + Orthophosphate + UDP-N-acetyl-alpha-D-muramoyl-L-alanyl-L-glutamate (R12272, EC 6.3.2.53). Catalysed by UDP-N-acetylmuramoyl-L-alanine---L-glutamate ligase: J163_03068.
- UDP-N-acetyl-alpha-D-muramoyl-L-alanyl-L-glutamate => UDP-N-acetylmuramoyl-L-alanyl-D-glutamate. ATP + UDP-N-acetyl-alpha-D-muramoyl-L-alanyl-L-glutamate + H2O <=> AMP + Diphosphate + UDP-N-acetylmuramoyl-L-alanyl-D-glutamate (R12271, EC 5.1.1.23). Catalysed by UDP-N-acetyl-alpha-D-muramoyl-L-alanyl-L-glutamate epimerase: J163_03069.
- UDP-N-acetyl-3-(1-carboxyvinyl)-D-glucosamine => UDP-N-acetylmuramate. UDP-N-acetylmuramate + NADP+ <=> UDP-N-acetyl-3-(1-carboxyvinyl)-D-glucosamine + NADPH + H+ (R03192, EC 1.3.1.98). Catalysed by UDP-N-acetylmuramate dehydrogenase: J163_01948.
- D-Alanine <=> D-Alanyl-D-alanine. ATP + 2 D-Alanine <=> ADP + Orthophosphate + D-Alanyl-D-alanine (R01150, EC 6.3.2.4). Catalysed by D-alanine-D-alanine ligase: J163_00902.
- trans,trans-Farnesyl diphosphate => di-trans,poly-cis-Undecaprenyl diphosphate. trans,trans-Farnesyl diphosphate + 8 Isopentenyl diphosphate <=> di-trans,poly-cis-Undecaprenyl diphosphate + 8 Diphosphate (R06447, EC 2.5.1.31). Catalysed by undecaprenyl diphosphate synthase: J163_01559.
- di-trans,poly-cis-Undecaprenyl diphosphate => di-trans,poly-cis-Undecaprenyl phosphate. di-trans,poly-cis-Undecaprenyl diphosphate + H2O <=> di-trans,poly-cis-Undecaprenyl phosphate + Orthophosphate (R05627, EC 3.6.1.27). Catalysed by undecaprenyl-diphosphatase: J163_00317; undecaprenyl-diphosphatase: J163_01160.

[Other genes on the map]
- J163_03209: monofunctional biosynthetic peptidoglycan transglycosylase [K03814; EC 2.4.99.28]
- J163_03544: penicillin-binding protein, 1A family [K05366; EC 2.4.99.28, 3.4.16.4]
- J163_03267: penicillin-binding protein 1B [K05365; EC 2.4.99.28, 3.4.16.4]
- J163_01278: penicillin-binding protein 1C [K05367; EC 2.4.99.28]
- J163_00776: peptidoglycan glycosyltransferase [K05515; EC 3.4.16.4]
- J163_00895: peptidoglycan synthetase FtsI [K03587; EC 3.4.16.4]
- J163_00781: penicillin-binding protein 6, Serine peptidase, MEROPS family S11 [K07258; EC 3.4.16.4]
- J163_01370: D-Ala-D-Ala carboxypeptidase, Metallo peptidase, MEROPS family M15B [K07260; EC 3.4.17.14]
